L-isoleucine biosynthesis I (from threonine) in [Clostridium] innocuum
Subsystem of Clostridium_innocuum_HFG2 (aitorres2/Analysis-of-Metabolic-Interactions-in-a-Synthetic-Consortium-Including-Butyrogenic-Gut-Microbes), a genome-scale metabolic model of [Clostridium] innocuum. It holds 23 reactions and 9 genes.

1. L-serine ammonia-lyase (rxn00165_c0), EC 4.3.1.17, 4.2.1.13
   L-Serine => Pyruvate + NH3  (cytosol)
   Genes: contig_3_9763_10944 or contig_36_22965_22039 or contig_9_121478_120558

2. pyruvate:pyruvate acetaldehydetransferase (decarboxylating) (rxn00003_c0), EC 2.2.1.6, 4.1.3.18
   H+ + 2 Pyruvate => CO2 + ALCTT  (cytosol)
   Genes: contig_36_21759_20104 or contig_43_142343_140631

3. 2-Acetolactate pyruvate-lyase (carboxylating) (rxn02185_c0), EC 2.2.1.6, 4.1.3.18
   ALCTT + TPP <=> Pyruvate + 2-Hydroxyethyl-ThPP  (cytosol)
   Genes: contig_36_21759_20104 or contig_43_142343_140631

4. pyruvate:thiamin diphosphate acetaldehydetransferase (decarboxylating) (rxn00011_c0), EC 2.2.1.6, 4.1.3.18
   H+ + Pyruvate + TPP => CO2 + 2-Hydroxyethyl-ThPP  (cytosol)
   Genes: contig_36_21759_20104 or contig_43_142343_140631

5. (S)-2-Aceto-2-hydroxybutanoate pyruvate-lyase (carboxylating) (rxn03194_c0), EC 2.2.1.6, 4.1.3.18
   2-Hydroxyethyl-ThPP + 2-Oxobutyrate <=> TPP + 2-Aceto-2-hydroxybutanoate  (cytosol)
   Genes: contig_36_21759_20104 or contig_43_142343_140631

6. (S)-2-Acetolactate pyruvate-lyase (carboxylating) (rxn15491_c0), EC 2.2.1.6, 4.1.3.18
   TPP + (2S)-2-hydroxy-2-methyl-3-oxobutanoate <=> Pyruvate + 2-Hydroxyethyl-ThPP  (cytosol)
   Genes: contig_36_21759_20104 or contig_43_142343_140631

7. pyruvate:2-oxobutanoate acetaldehydetransferase (decarboxylating) (rxn08043_c0), EC 2.2.1.6, 4.1.3.18
   H+ + Pyruvate + 2-Oxobutyrate => CO2 + 2-Aceto-2-hydroxybutanoate  (cytosol)
   Genes: contig_36_21759_20104 or contig_43_142343_140631

8. (S)-2-Aceto-2-hydroxybutanoate:NADP+ oxidoreductase (isomerizing) (rxn03436_c0), EC 1.1.1.86, 1.1.1.89
   2-Aceto-2-hydroxybutanoate <=> (R)-3-Hydroxy-3-methyl-2-oxopentanoate  (cytosol)
   Genes: contig_36_19525_18536

9. (R)-2,3-Dihydroxy-3-methylpentanoate:NADP+ oxidoreductase (isomerizing) (rxn03435_c0), EC 1.1.1.86, 1.1.1.89
   NADP + 2,3-Dihydroxy-3-methylvalerate <=> H+ + NADPH + (R)-3-Hydroxy-3-methyl-2-oxopentanoate  (cytosol)
   Genes: contig_36_19525_18536

10. ketol-acid reductoisomerase (2-Acetolactate) (rxn08764_c0), EC 1.1.1.86, 1.1.1.89
   H+ + NADPH + 2-Aceto-2-hydroxybutanoate <=> NADP + 2,3-Dihydroxy-3-methylvalerate  (cytosol)
   Genes: contig_36_19525_18536

11. (R)-2,3-Dihydroxy-3-methylpentanoate hydro-lyase (rxn03437_c0), EC 4.2.1.9
   2,3-Dihydroxy-3-methylvalerate => H2O + 3MOP  (cytosol)
   Genes: contig_36_18507_16858

12. L-Isoleucine:2-oxoglutarate aminotransferase (rxn01575_c0), EC 2.6.1.42
   2-Oxoglutarate + L-Isoleucine <=> L-Glutamate + 3MOP  (cytosol)
   Genes: contig_4_52524_51496

13. L-Leucine:2-oxoglutarate aminotransferase (rxn00806_c0), EC 2.6.1.42
   2-Oxoglutarate + L-Leucine <=> L-Glutamate + 4MOP  (cytosol)
   Genes: contig_4_52524_51496

14. L-Valine:2-oxoglutarate aminotransferase (rxn00903_c0), EC 2.6.1.42
   2-Oxoglutarate + L-Valine <=> L-Glutamate + 3-Methyl-2-oxobutanoate  (cytosol)
   Genes: contig_4_52524_51496

15. dihydroxy-acid dehydratase (2,3-dihydroxy-3-methylpentanoate) (rxn09889_c0), EC 4.2.1.9
   2,3-Dihydroxy-3-methylvalerate => H2O + (R)-2-Oxo-3-methylpentanoate  (cytosol)
   Genes: contig_36_18507_16858

16. pyruvate:pyruvate acetaldehydetransferase (decarboxylating) (rxn15021_c0), EC 2.2.1.6, 4.1.3.18
   H+ + 2 Pyruvate => CO2 + (2S)-2-hydroxy-2-methyl-3-oxobutanoate  (cytosol)
   Genes: contig_36_21759_20104 or contig_43_142343_140631

17. (R)-2,3-Dihydroxy-3-methylbutanoate:NADP+ oxidoreductase (isomerizing) (rxn15466_c0), EC 1.1.1.86, 1.1.1.89
   NADP + (2R)-2,3-dihydroxy-3-methylbutanoate <=> H+ + NADPH + (2S)-2-hydroxy-2-methyl-3-oxobutanoate  (cytosol)
   Genes: contig_36_19525_18536

18. (S)-2-Acetolactate methylmutase (rxn15511_c0), EC 1.1.1.86, 1.1.1.89
   (2S)-2-hydroxy-2-methyl-3-oxobutanoate <=> 2-Oxo-3-hydroxyisovalerate  (cytosol)
   Genes: contig_36_19525_18536

19. (R)-2,3-Dihydroxy-3-methylbutanoate:NADP+ oxidoreductase (isomerizing) (rxn03068_c0), EC 1.1.1.86, 1.1.1.89
   NADP + 2,3-Dihydroxy-isovalerate <=> H+ + NADPH + 2-Oxo-3-hydroxyisovalerate  (cytosol)
   Genes: contig_36_19525_18536

20. 2,3-Dihydroxy-3-methylbutanoate:NADP+ oxidoreductase (isomerizing) (rxn02186_c0), EC 1.1.1.86, 1.1.1.89
   H+ + ALCTT + NADPH => NADP + 2,3-Dihydroxy-isovalerate  (cytosol)
   Genes: contig_36_19525_18536

21. 2,3-Dihydroxy-3-methylbutanoate hydro-lyase (rxn00898_c0), EC 4.2.1.9
   2,3-Dihydroxy-isovalerate => H2O + 3-Methyl-2-oxobutanoate  (cytosol)
   Genes: contig_36_18507_16858

22. L-threonine ammonia-lyase (2-oxobutanoate-forming) (rxn00737_c0), EC 4.3.1.19, 4.2.1.16
   L-Threonine => NH3 + 2-Oxobutyrate  (cytosol)
   Genes: contig_36_22968_21907

23. (R)-2,3-Dihydroxy-3-methylbutanoate hydro-lyase (rxn15467_c0), EC 4.2.1.9
   (2R)-2,3-dihydroxy-3-methylbutanoate => H2O + 3-Methyl-2-oxobutanoate  (cytosol)
   Genes: contig_36_18507_16858

Genes: contig_36_21759_20104, contig_43_142343_140631, contig_3_9763_10944, contig_36_22965_22039, contig_9_121478_120558, contig_36_22968_21907, contig_4_52524_51496, contig_36_18507_16858, contig_36_19525_18536